A KEGG organism pathway
Organism: Hemitrygon akajei (red stingray) (Eukaryotes > Animals > other Vertebrates > Cartilaginous fishes)
Projected from a reference pathway through KEGG orthologs, so not all of it need apply to this organism.

## Reaction sequence 1
(1) beta-D-Glucose 6-phosphate => D-Glucono-1,5-lactone 6-phosphate. beta-D-Glucose 6-phosphate + NADP+ <=> D-Glucono-1,5-lactone 6-phosphate + NADPH + H+ (R02736, EC 1.1.1.363, 1.1.1.49). Catalysed by glucose-6-phosphate 1-dehydrogenase: g6pd (140715710); hexose-6-phosphate dehydrogenase: h6pd (140718460). Alternatively: beta-D-Glucose 6-phosphate + NAD+ <=> D-Glucono-1,5-lactone 6-phosphate + NADH + H+ (R10907, EC 1.1.1.363). Catalysed by glucose-6-phosphate 1-dehydrogenase: g6pd.
(2) D-Glucono-1,5-lactone 6-phosphate => 6-Phospho-D-gluconate. D-Glucono-1,5-lactone 6-phosphate + H2O <=> 6-Phospho-D-gluconate (R02035, EC 3.1.1.31). Catalysed by 6-phosphogluconolactonase: pgls (140740146); hexose-6-phosphate dehydrogenase: h6pd.
(3) 6-Phospho-D-gluconate => D-Ribulose 5-phosphate. 6-Phospho-D-gluconate + NADP+ <=> D-Ribulose 5-phosphate + CO2 + NADPH + H+ (R01528, EC 1.1.1.44). Catalysed by 6-phosphogluconate dehydrogenase: pgd (140718444). Alternatively: 6-Phospho-D-gluconate + NAD+ <=> D-Ribulose 5-phosphate + CO2 + NADH + H+ (R10221, EC 1.1.1.343). Catalysed by 6-phosphogluconate dehydrogenase: pgd.
(4) D-Ribulose 5-phosphate <=> D-Xylulose 5-phosphate (R01529, EC 5.1.3.1). Catalysed by ribulose-phosphate 3-epimerase: rpe (140728140).
(5) From the product of step 3: D-Ribulose 5-phosphate <=> D-Ribose 5-phosphate. D-Ribose 5-phosphate <=> D-Ribulose 5-phosphate (R01056, EC 5.3.1.6). Catalysed by ribose 5-phosphate isomerase A: rpia (140726159).
(6) D-Ribose 5-phosphate + D-Xylulose 5-phosphate <=> Sedoheptulose 7-phosphate + D-Glyceraldehyde 3-phosphate. Sedoheptulose 7-phosphate + D-Glyceraldehyde 3-phosphate <=> D-Ribose 5-phosphate + D-Xylulose 5-phosphate (R01641, EC 2.2.1.1). Catalysed by transketolase: 140741799.
(7) Sedoheptulose 7-phosphate + D-Glyceraldehyde 3-phosphate <=> D-Erythrose 4-phosphate + D-Fructose 6-phosphate (R08575, EC 2.2.1.2). Catalysed by transaldolase: taldo1 (140729538).
(8) D-Erythrose 4-phosphate + D-Xylulose 5-phosphate <=> D-Fructose 6-phosphate + D-Glyceraldehyde 3-phosphate. D-Fructose 6-phosphate + D-Glyceraldehyde 3-phosphate <=> D-Erythrose 4-phosphate + D-Xylulose 5-phosphate (R01067, EC 2.2.1.1). Catalysed by transketolase: 140741799.
(9) D-Fructose 6-phosphate <=> alpha-D-Glucose 6-phosphate. alpha-D-Glucose 6-phosphate <=> D-Fructose 6-phosphate (R13199, EC 5.3.1.9). Catalysed by glucose-6-phosphate isomerase: gpib (140740880).
(10) alpha-D-Glucose 6-phosphate <=> beta-D-Glucose 6-phosphate (R02739, EC 5.3.1.9). Catalysed by glucose-6-phosphate isomerase: gpib.

## Reaction sequence 2 (genes listed for only part of it)
(1) alpha-D-Glucose => alpha-D-Glucose 6-phosphate. ATP + alpha-D-Glucose <=> ADP + alpha-D-Glucose 6-phosphate (R01786, EC 2.7.1.1, 2.7.1.2). Catalysed by hexokinase: hk1 (140715249), 140715250, hk2 (140735306); glucokinase: gck (140733631). Alternatively: alpha-D-Glucose + ADP <=> alpha-D-Glucose 6-phosphate + AMP (R09085, EC 2.7.1.147). Catalysed by ADP-dependent glucokinase: adpgk (140714041), adpgk2 (140730319).
(2) alpha-D-Glucose 6-phosphate <=> D-Fructose 6-phosphate. Reaction R13199 (gpib), as in step 9 of reaction sequence 1.
(3) D-Fructose 6-phosphate => D-Fructose 1,6-bisphosphate. ATP + D-Fructose 6-phosphate <=> ADP + D-Fructose 1,6-bisphosphate (R00756, EC 2.7.1.11). Catalysed by 6-phosphofructokinase 1: 140728176, pfkpb (140732339), pfkmb (140741639).
(4) D-Fructose 1,6-bisphosphate <=> Glycerone phosphate + D-Glyceraldehyde 3-phosphate. Reaction R01068. No gene is listed for this step.
(5) Glycerone phosphate <=> D-Glyceraldehyde 3-phosphate. D-Glyceraldehyde 3-phosphate <=> Glycerone phosphate (R01015, EC 5.3.1.1). Catalysed by triosephosphate isomerase (TIM): 140722835.
(6) D-Glyceraldehyde 3-phosphate <=> 3-Phospho-D-glyceroyl phosphate. D-Glyceraldehyde 3-phosphate + Orthophosphate + NAD+ <=> 3-Phospho-D-glyceroyl phosphate + NADH + H+ (R01061, EC 1.2.1.12). Catalysed by glyceraldehyde 3-phosphate dehydrogenase (phosphorylating): gapdh (140721870).
(7) 3-Phospho-D-glyceroyl phosphate <=> 3-Phospho-D-glycerate. ATP + 3-Phospho-D-glycerate <=> ADP + 3-Phospho-D-glyceroyl phosphate (R01512, EC 2.7.2.3). Catalysed by phosphoglycerate kinase: pgk1 (140734258).
(8) 3-Phospho-D-glycerate <=> 2-Phospho-D-glycerate. Reaction R01518. No gene is listed for this step.
(9) 2-Phospho-D-glycerate <=> Phosphoenolpyruvate. 2-Phospho-D-glycerate <=> Phosphoenolpyruvate + H2O (R00658, EC 4.2.1.11). Catalysed by enolase 1/2/3: eno1a (140718466); enolase 4: eno4 (140715503).
(10) Phosphoenolpyruvate => Pyruvate. ATP + Pyruvate <=> ADP + Phosphoenolpyruvate (R00200, EC 2.7.1.40). Catalysed by pyruvate kinase: pkma (140714178).

## Reaction sequence 3
(1) Acetyl-CoA + Oxaloacetate <=> Citrate. Citrate + CoA <=> Acetyl-CoA + H2O + Oxaloacetate (R00351, EC 2.3.3.1). Catalysed by citrate synthase: cs (140741276).
(2) Citrate => Isocitrate. Citrate <=> cis-Aconitate + H2O (R01325, EC 4.2.1.3). Catalysed by aconitate hydratase: aco2 (140719349), 140729131. Then: Isocitrate <=> cis-Aconitate + H2O (R01900, EC 4.2.1.3). Catalysed by aconitate hydratase: aco2, 140729131. Alternatively: Citrate <=> Isocitrate (R01324, EC 4.2.1.3). Catalysed by aconitate hydratase: aco2, 140729131.
(3) Isocitrate => 2-Oxoglutarate. Isocitrate + NADP+ <=> Oxalosuccinate + NADPH + H+ (R01899, EC 1.1.1.42). Catalysed by isocitrate dehydrogenase: idh2 (140718830), idh1 (140728300), 140729047. Then: Oxalosuccinate <=> 2-Oxoglutarate + CO2 (R00268, EC 1.1.1.42). Catalysed by isocitrate dehydrogenase: idh2, idh1, 140729047. Alternatively: Isocitrate + NADP+ <=> 2-Oxoglutarate + CO2 + NADPH + H+ (R00267, EC 1.1.1.42). Catalysed by isocitrate dehydrogenase: idh2, idh1, 140729047. Alternatively: Isocitrate + NAD+ <=> 2-Oxoglutarate + CO2 + NADH + H+ (R00709, EC 1.1.1.41). Catalysed by isocitrate dehydrogenase (NAD+): idh3a (140714111), idh3b (140726067).
(4) 2-Oxoglutarate + Enzyme N6-(lipoyl)lysine => [Dihydrolipoyllysine-residue succinyltransferase] S-succinyldihydrolipoyllysine. 2-Oxoglutarate + Thiamin diphosphate <=> 3-Carboxy-1-hydroxypropyl-ThPP + CO2 (R00621, EC 1.2.4.2). Catalysed by 2-oxoglutarate dehydrogenase E1 component: ogdhl (140714375), 140735645. Then: 3-Carboxy-1-hydroxypropyl-ThPP + Enzyme N6-(lipoyl)lysine <=> [Dihydrolipoyllysine-residue succinyltransferase] S-succinyldihydrolipoyllysine + Thiamin diphosphate (R03316, EC 1.2.4.2). Catalysed by 2-oxoglutarate dehydrogenase E1 component: ogdhl, 140735645. Alternatively: 2-Oxoglutarate + Enzyme N6-(lipoyl)lysine <=> [Dihydrolipoyllysine-residue succinyltransferase] S-succinyldihydrolipoyllysine + CO2 (R01700, EC 1.2.4.2). Catalysed by 2-oxoglutarate dehydrogenase E1 component: ogdhl, 140735645.
(5) [Dihydrolipoyllysine-residue succinyltransferase] S-succinyldihydrolipoyllysine => Succinyl-CoA + Enzyme N6-(dihydrolipoyl)lysine. Succinyl-CoA + Enzyme N6-(dihydrolipoyl)lysine <=> CoA + [Dihydrolipoyllysine-residue succinyltransferase] S-succinyldihydrolipoyllysine (R02570, EC 2.3.1.61). Catalysed by 2-oxoglutarate dehydrogenase E2 component (dihydrolipoamide succinyltransferase): dlst (140724735).
(6) Enzyme N6-(dihydrolipoyl)lysine => Enzyme N6-(lipoyl)lysine. Enzyme N6-(dihydrolipoyl)lysine + NAD+ <=> Enzyme N6-(lipoyl)lysine + NADH + H+ (R07618, EC 1.8.1.4). Catalysed by dihydrolipoyl dehydrogenase: dld (140738539).
(7) Succinyl-CoA <=> Succinate. GTP + Succinate + CoA <=> GDP + Orthophosphate + Succinyl-CoA (R00432, EC 6.2.1.4). Catalysed by succinyl-CoA synthetase alpha subunit: suclg1 (140726160); succinyl-CoA synthetase beta subunit: 140734467, suclg2 (140741861). Alternatively: ITP + Succinate + CoA <=> IDP + Orthophosphate + Succinyl-CoA (R00727, EC 6.2.1.4). Catalysed by succinyl-CoA synthetase alpha subunit: suclg1; succinyl-CoA synthetase beta subunit: 140734467, suclg2.
(8) Succinate <=> Fumarate. Quinone + Succinate <=> Hydroquinone + Fumarate (R02164, EC 1.3.5.1). Catalysed by succinate dehydrogenase (ubiquinone) flavoprotein subunit: sdha (140717095); succinate dehydrogenase (ubiquinone) iron-sulfur subunit: sdhb (140718285); succinate dehydrogenase (ubiquinone) cytochrome b560 subunit: sdhc (140717442); succinate dehydrogenase (ubiquinone) membrane anchor subunit: sdhdb (140716889).
(9) Fumarate <=> (S)-Malate. (S)-Malate <=> Fumarate + H2O (R01082, EC 4.2.1.2). Catalysed by fumarate hydratase, class II: fh (140730329).
(10) (S)-Malate <=> Oxaloacetate. (S)-Malate + NAD+ <=> Oxaloacetate + NADH + H+ (R00342, EC 1.1.1.37). Catalysed by malate dehydrogenase: 140717645, mdh1ab (140730561); malate dehydrogenase: mdh2 (140731873).

## Reaction sequence 4
(1) Glycine + Lipoylprotein <=> [Protein]-S8-aminomethyldihydrolipoyllysine + CO2 (R03425, EC 1.4.4.2). Catalysed by glycine cleavage system P protein (glycine dehydrogenase): gldc (140729072).
(2) [Protein]-S8-aminomethyldihydrolipoyllysine + Tetrahydrofolate <=> Dihydrolipoylprotein + 5,10-Methylenetetrahydrofolate + Ammonia (R04125, EC 2.1.2.10). Catalysed by glycine cleavage system T protein (aminomethyltransferase): amt (140741934).
(3) Dihydrolipoylprotein => Lipoylprotein. Dihydrolipoylprotein + NAD+ <=> Lipoylprotein + NADH + H+ (R03815, EC 1.8.1.4). Catalysed by dihydrolipoyl dehydrogenase: dld.
(4) From the substrate of step 2: Glycine + Tetrahydrofolate => Ammonia + 5,10-Methylenetetrahydrofolate. Glycine + Tetrahydrofolate + NAD+ <=> 5,10-Methylenetetrahydrofolate + Ammonia + CO2 + NADH + H+ (R01221, EC 1.4.1.27). Catalysed by glycine cleavage system P protein (glycine dehydrogenase): gldc; dihydrolipoyl dehydrogenase: dld; glycine cleavage system T protein (aminomethyltransferase): amt; glycine cleavage system H protein: 140740790.

## Reaction sequence 5
(1) Propanoyl-CoA => (S)-Methylmalonyl-CoA. ATP + Propanoyl-CoA + HCO3- <=> ADP + Orthophosphate + (S)-Methylmalonyl-CoA (R01859, EC 6.4.1.3). Catalysed by propionyl-CoA carboxylase alpha subunit: pcca (140716059); propionyl-CoA carboxylase beta subunit: pccb (140725398).
(2) (S)-Methylmalonyl-CoA => (R)-Methylmalonyl-CoA. (R)-Methylmalonyl-CoA <=> (S)-Methylmalonyl-CoA (R02765, EC 5.1.99.1). Catalysed by methylmalonyl-CoA/ethylmalonyl-CoA epimerase: mcee (140732003).
(3) (R)-Methylmalonyl-CoA <=> Succinyl-CoA (R00833, EC 5.4.99.2). Catalysed by methylmalonyl-CoA mutase: mmut (140733620).

## Reaction sequence 6 (genes listed for only part of it)
(1) D-Ribulose 1,5-bisphosphate => 2-Phosphoglycolate + 3-Phospho-D-glycerate. Reaction R03140. No gene is listed for this step.
(2) 2-Phosphoglycolate => Glycolate. 2-Phosphoglycolate + H2O <=> Glycolate + Orthophosphate (R01334, EC 3.1.3.18). Catalysed by phosphoglycolate phosphatase: pgp (140735689).
(3) Glycolate + Oxygen <=> Glyoxylate + Hydrogen peroxide (R00475, EC 1.1.3.15). Catalysed by (S)-2-hydroxy-acid oxidase: hao2 (140727717), hao1 (140730618).
(4) Hydrogen peroxide => Oxygen. 2 Hydrogen peroxide <=> Oxygen + 2 H2O (R00009, EC 1.11.1.6). Catalysed by catalase: cat (140729433).
(5) From the product of step 3: Glyoxylate + L-Glutamate => 2-Oxoglutarate + Glycine. Glycine + 2-Oxoglutarate <=> Glyoxylate + L-Glutamate (R00372, EC 2.6.1.44). Catalysed by alanine-glyoxylate transaminase / (R)-3-amino-2-methylpropionate-pyruvate transaminase: agxt2 (140728841); alanine-glyoxylate transaminase / serine-glyoxylate transaminase / serine-pyruvate transaminase: agxta (140725350).
Alternative to step 5: Glyoxylate => Glycine. L-Alanine + Glyoxylate <=> Pyruvate + Glycine (R00369, EC 2.6.1.44). Catalysed by alanine-glyoxylate transaminase / (R)-3-amino-2-methylpropionate-pyruvate transaminase: agxt2; alanine-glyoxylate transaminase / serine-glyoxylate transaminase / serine-pyruvate transaminase: agxta.
(6) Glycine => L-Serine. 5,10-Methylenetetrahydrofolate + Glycine + H2O <=> Tetrahydrofolate + L-Serine (R00945, EC 2.1.2.1). Catalysed by glycine hydroxymethyltransferase: shmt1 (140735654), shmt2 (140741250).
(7) L-Serine + Glyoxylate <=> Hydroxypyruvate + Glycine (R00588, EC 2.6.1.45). Catalysed by alanine-glyoxylate transaminase / serine-glyoxylate transaminase / serine-pyruvate transaminase: agxta.
(8) Hydroxypyruvate => D-Glycerate. Reaction R01388 or R01392. No gene is listed for this step.
(9) D-Glycerate => 3-Phospho-D-glycerate. Reaction R01514. No gene is listed for this step.
(10) From the product of step 7: Glycine => Ammonia. Reaction R01221 (gldc, dld, amt, 140740790), as in step 4 of reaction sequence 4.

## Reaction sequence 7 (genes listed for only part of it)
(1) Propanoyl-CoA => Propenoyl-CoA. Electron-transferring flavoprotein + Propanoyl-CoA <=> Reduced electron-transferring flavoprotein + Propenoyl-CoA (R04432, EC 1.3.8.1). Catalysed by butyryl-CoA dehydrogenase: acads (140738264). Alternatively: Propanoyl-CoA + Oxygen <=> Propenoyl-CoA + Hydrogen peroxide (R12356, EC 1.3.3.6). Catalysed by acyl-CoA oxidase: acox1 (140714961), acox3 (140726538).
(2) Propenoyl-CoA => 3-Hydroxypropionyl-CoA. 3-Hydroxypropionyl-CoA <=> Propenoyl-CoA + H2O (R03045, EC 4.2.1.17). Catalysed by enoyl-CoA hydratase: echs1 (140714411).
(3) 3-Hydroxypropionyl-CoA => 3-Hydroxypropanoate. 3-Hydroxypropanoate + CoA <=> 3-Hydroxypropionyl-CoA + H2O (R03158, EC 3.1.2.4). Catalysed by 3-hydroxyisobutyryl-CoA hydrolase: hibch (140728370).
(4) 3-Hydroxypropanoate => 3-Oxopropanoate. Reaction R01608. No gene is listed for this step.
(5) 3-Oxopropanoate => Acetyl-CoA. 3-Oxopropanoate + CoA + NAD+ <=> Acetyl-CoA + CO2 + NADH + H+ (R00705, EC 1.2.1.18, 1.2.1.27). Catalysed by malonate-semialdehyde dehydrogenase (acetylating) / methylmalonate-semialdehyde dehydrogenase: aldh6a1 (140724746). Alternatively: 3-Oxopropanoate + CoA + NADP+ <=> Acetyl-CoA + CO2 + NADPH + H+ (R00706, EC 1.2.1.18). Catalysed by malonate-semialdehyde dehydrogenase (acetylating) / methylmalonate-semialdehyde dehydrogenase: aldh6a1.

## Reaction sequence 8 (genes listed for only part of it)
(1) 3-Phospho-D-glycerate => 3-Phosphonooxypyruvate. 3-Phospho-D-glycerate + NAD+ <=> 3-Phosphonooxypyruvate + NADH + H+ (R01513, EC 1.1.1.95). Catalysed by D-3-phosphoglycerate dehydrogenase / 2-oxoglutarate reductase: phgdh (140728480).
(2) 3-Phosphonooxypyruvate => O-Phospho-L-serine. Reaction R04173. No gene is listed for this step.
(3) O-Phospho-L-serine => L-Serine. O-Phospho-L-serine + H2O <=> L-Serine + Orthophosphate (R00582, EC 3.1.3.3). Catalysed by phosphoserine phosphatase: psph (140731783).

## Further reactions
Crotonoyl-CoA <=> (S)-3-Hydroxybutanoyl-CoA. (S)-3-Hydroxybutanoyl-CoA <=> Crotonoyl-CoA + H2O (R03026, EC 4.2.1.17). Catalysed by enoyl-CoA hydratase: echs1.
Acetoacetyl-CoA <=> Acetyl-CoA. 2 Acetyl-CoA <=> CoA + Acetoacetyl-CoA (R00238, EC 2.3.1.9). Catalysed by acetyl-CoA C-acetyltransferase: acat1 (140726802), acat2 (140730775).
(2S)-Ethylmalonyl-CoA <=> (2R)-Ethylmalonyl-CoA (R09979, EC 5.1.99.1). Catalysed by methylmalonyl-CoA/ethylmalonyl-CoA epimerase: mcee.
Pyruvate => Oxaloacetate. ATP + Pyruvate + HCO3- <=> ADP + Orthophosphate + Oxaloacetate (R00344, EC 6.4.1.1). Catalysed by pyruvate carboxylase: 140717871.
D-Glycerate => 2-Phospho-D-glycerate. D-Glycerate + ATP <=> 2-Phospho-D-glycerate + ADP (R08572, EC 2.7.1.165). Catalysed by glycerate 2-kinase: 140741988.
(S)-Malate <=> Pyruvate. (S)-Malate + NAD+ <=> Pyruvate + CO2 + NADH + H+ (R00214, EC 1.1.1.38). Catalysed by malate dehydrogenase (oxaloacetate-decarboxylating): me2 (140737614).
Acetate => Acetyl-CoA. ATP + Acetate + CoA <=> AMP + Diphosphate + Acetyl-CoA (R00235, EC 6.2.1.1). Catalysed by acetyl-CoA synthetase: 140724744, acss2l (140728527), 140730696, acss2 (140736106).
Glycerone => Glycerone phosphate. ATP + Glycerone <=> ADP + Glycerone phosphate (R01011, EC 2.7.1.29). Catalysed by triose/dihydroxyacetone kinase / FAD-AMP lyase (cyclizing): tkfc (140729477).
(S)-Malate <=> Pyruvate + CO2. (S)-Malate + NADP+ <=> Pyruvate + CO2 + NADPH + H+ (R00216, EC 1.1.1.40). Catalysed by malate dehydrogenase (oxaloacetate-decarboxylating)(NADP+): 140726686, me1 (140733008).
2-Oxoglutarate <=> L-Glutamate. L-Glutamate + NADP+ + H2O <=> 2-Oxoglutarate + Ammonia + NADPH + H+ (R00248, EC 1.4.1.3). Catalysed by glutamate dehydrogenase (NAD(P)+): 140714218.
Pyruvate => Acetyl-CoA. Pyruvate + CoA + NAD+ <=> Acetyl-CoA + CO2 + NADH + H+ (R00209, EC 1.2.1.104). Catalysed by pyruvate dehydrogenase E1 component subunit alpha: 140727895; pyruvate dehydrogenase E1 component subunit beta: pdhb (140741834); dihydrolipoyl dehydrogenase: dld.
Butanoyl-CoA => Crotonoyl-CoA. Butanoyl-CoA + FAD <=> FADH2 + Crotonoyl-CoA (R01175, EC 1.3.3.6, 1.3.8.1). Catalysed by acyl-CoA oxidase: acox1, acox3; butyryl-CoA dehydrogenase: acads.
2-Oxoglutarate => Succinyl-CoA. 2-Oxoglutarate + CoA + NAD+ <=> Succinyl-CoA + CO2 + NADH + H+ (R08549, EC 1.2.1.105). Catalysed by 2-oxoglutarate dehydrogenase E1 component: ogdhl, 140735645; dihydrolipoyl dehydrogenase: dld; 2-oxoglutarate dehydrogenase E2 component (dihydrolipoamide succinyltransferase): dlst.
alpha-D-Glucose 6-phosphate <=> beta-D-Fructose 6-phosphate (R02740, EC 5.3.1.9). Catalysed by glucose-6-phosphate isomerase: gpib.
L-Serine => Ammonia + Pyruvate. L-Serine <=> Pyruvate + Ammonia (R00220, EC 4.3.1.17, 4.3.1.19). Catalysed by threonine dehydratase: 140714225; L-serine/L-threonine ammonia-lyase: sdsl (140738304).
Ammonia => Carbamoyl phosphate. 2 ATP + Ammonia + CO2 + H2O <=> 2 ADP + Orthophosphate + Carbamoyl phosphate (R00149, EC 6.3.4.16). Catalysed by carbamoyl-phosphate synthase (ammonia): cps1 (140728135).
D-Gluconic acid => 6-Phospho-D-gluconate. ATP + D-Gluconic acid <=> ADP + 6-Phospho-D-gluconate (R01737, EC 2.7.1.12). Catalysed by gluconokinase: 140741044.
Formaldehyde => Formate. S-Formylglutathione + H2O <=> Formate + Glutathione (R00527, EC 3.1.2.12). Catalysed by S-formylglutathione hydrolase: esd (140728042).
Formaldehyde => Formate. S-(Hydroxymethyl)glutathione + NAD+ <=> S-Formylglutathione + NADH + H+ (R06983, EC 1.1.1.284). Catalysed by S-(hydroxymethyl)glutathione dehydrogenase / alcohol dehydrogenase: 140726267.
D-Glucono-1,5-lactone => D-Gluconic acid. D-Glucono-1,5-lactone + H2O <=> D-Gluconic acid (R01519, EC 3.1.1.17). Catalysed by gluconolactonase: rgn (140727010), 140727012.

This pathway is Carbon metabolism - Hemitrygon akajei (red stingray).
KEGG pathway haka01200
Class: Pathway map

## Modules complete in this genome
Citrate cycle, first carbon oxidation, oxaloacetate => 2-oxoglutarate (M00010)
Citrate cycle, second carbon oxidation, 2-oxoglutarate => oxaloacetate (M00011)
Glycolysis, core module involving three-carbon compounds (M00002)
Pentose phosphate pathway (Pentose phosphate cycle) (M00004)
Pentose phosphate pathway, oxidative phase, glucose-6P => ribulose-5P (M00006)
Glycolysis (Embden-Meyerhof pathway), glucose => pyruvate (M00001)
Pentose phosphate pathway, non-oxidative phase, fructose-6P => ribose-5P (M00007)
Citrate cycle (TCA cycle, Krebs cycle) (M00009)
Propanoyl-CoA metabolism, propanoyl-CoA => succinyl-CoA (M00741)
Glycine cleavage system (M00621)
